Phenylalanine metabolism in Limosilactobacillus fermentum
Subsystem of Lactobacillus fermentum strain HFB3 (Tjmoutinho/Lactobacillus), a genome-scale metabolic model of Limosilactobacillus fermentum. It holds 4 reactions and 9 genes.
The model file names no subsystems; reactions are grouped by the subsystem or pathway that their identifiers have in BiGG, VMH, KEGG or MetaCyc, so a group may be only a fragment of its pathway.

1. 2-phenylacetamide amidohydrolase (rxn01843_c), EC 3.5.1.4
   H2O + H+ + 2-Phenylacetamide <-> NH3 + PACT  (cytosol)
   Genes: 1613__SBML_DOTSBML_DOT__peg.2237

2. acetaldehyde:NAD+ oxidoreductase (CoA-acetylating) (rxn00171_c), EC 1.2.1.10
   NAD + CoA + Acetaldehyde <-> NADH + Acetyl-CoA + H+  (cytosol)
   Genes: 1613__SBML_DOTSBML_DOT__peg.2147 or 1613__SBML_DOTSBML_DOT__peg.2148 or 1613__SBML_DOTSBML_DOT__peg.2149

3. (S)-3-hydroxyacyl-CoA:NAD+ oxidoreductase (rxn04750_c), EC 1.1.1.157, 1.1.1.35
   NAD + 4 H+ + (3S)-3-Hydroxyadipyl-CoA <-> NADH + 3-Oxoadipyl-CoA  (cytosol)
   Genes: (1613__SBML_DOTSBML_DOT__peg.563 or 1613__SBML_DOTSBML_DOT__peg.564) or (1613__SBML_DOTSBML_DOT__peg.563 or 1613__SBML_DOTSBML_DOT__peg.564)

4. L-Phenylalanine:2-oxoglutarate aminotransferase (rxn00493_c), EC 2.6.1.1, 2.6.1.5, 2.6.1.57
   2-Oxoglutarate + L-Phenylalanine <-> L-Glutamate + Phenylpyruvate  (cytosol)
   Genes: 1613__SBML_DOTSBML_DOT__peg.398 or (1613__SBML_DOTSBML_DOT__peg.883 or 1613__SBML_DOTSBML_DOT__peg.884)